Thiamine metabolism in an organism or community that the file does not name
Subsystem of SRR9206143.asm1 (Gibbons-Lab/2021_microbiome_course_data), a genome-scale metabolic model of an organism or community that the file does not name. It holds 3 reactions and 2 genes.
The model file names no subsystems; reactions are grouped by the subsystem or pathway that their identifiers have in BiGG, VMH, KEGG or MetaCyc, so a group may be only a fragment of its pathway.

reaction | equation | compartment | EC | gene rule | PMID
AHMMPS: 4 amino 5 hydroxymethyl 2 methylpyrimidine synthetase | 5-amino-1-(5-phospho-D-ribosyl)imidazole + 2 H+ -> 4-Amino-5-hydroxymethyl-2-methylpyrimidine + Glycolaldehyde + Phosphate | cytosol | - | k141_137_11 | -
THZSN_1: Thiazole synthesis from xylulose | L-Cysteine + 1-deoxy-D-xylulose + Oxidized ferredoxin + L-Tyrosine -> 4-Hydroxy-benzyl alcohol + 4-Methyl-5-(2-hydroxyethyl)-thiazole + CO2 + Reduced ferredoxin + H2O + 2 H+ + Ammonium + Pyruvate | cytosol | - | k141_137_10 | -
TMN: Thiaminase | H2O + Thiamin -> 4-Amino-5-hydroxymethyl-2-methylpyrimidine + 4-Methyl-5-(2-hydroxyethyl)-thiazole + H+ | cytosol | 3.5.99.2 | - | -